A KEGG organism pathway
Organism: Planctomyces sp. SH-PL14 (Prokaryotes > Bacteria > Planctomycetota > Planctomyces)
The steps and any description are KEGG's general ones. This genome's genes are matched to them by orthology.

Reaction sequence 1
1. beta-D-Glucose 6-phosphate => D-Glucono-1,5-lactone 6-phosphate. beta-D-Glucose 6-phosphate + NADP+ <=> D-Glucono-1,5-lactone 6-phosphate + NADPH + H+ (R02736, EC 1.1.1.363, 1.1.1.49). Catalysed by glucose-6-phosphate 1-dehydrogenase: zwf (VT03_19325). Alternatively: beta-D-Glucose 6-phosphate + NAD+ <=> D-Glucono-1,5-lactone 6-phosphate + NADH + H+ (R10907, EC 1.1.1.363). Catalysed by glucose-6-phosphate 1-dehydrogenase: zwf.
2. D-Glucono-1,5-lactone 6-phosphate => 6-Phospho-D-gluconate. D-Glucono-1,5-lactone 6-phosphate + H2O <=> 6-Phospho-D-gluconate (R02035, EC 3.1.1.31). Catalysed by 6-phosphogluconolactonase: pgl_1 (VT03_15745), pgl_2 (VT03_23035).
3. 6-Phospho-D-gluconate => D-Ribulose 5-phosphate. 6-Phospho-D-gluconate + NADP+ <=> D-Ribulose 5-phosphate + CO2 + NADPH + H+ (R01528, EC 1.1.1.44). Catalysed by 6-phosphogluconate dehydrogenase: gndA (VT03_08105). Alternatively: 6-Phospho-D-gluconate + NAD+ <=> D-Ribulose 5-phosphate + CO2 + NADH + H+ (R10221, EC 1.1.1.343). Catalysed by 6-phosphogluconate dehydrogenase: gndA.
4. D-Ribulose 5-phosphate <=> D-Xylulose 5-phosphate (R01529, EC 5.1.3.1). Catalysed by ribulose-phosphate 3-epimerase: rpe (VT03_30025).
5. From the product of step 3: D-Ribulose 5-phosphate <=> D-Ribose 5-phosphate. D-Ribose 5-phosphate <=> D-Ribulose 5-phosphate (R01056, EC 5.3.1.6). Catalysed by ribose 5-phosphate isomerase B: rpiB_2 (VT03_28535), rpiB_1 (VT03_27455).
6. D-Ribose 5-phosphate + D-Xylulose 5-phosphate <=> Sedoheptulose 7-phosphate + D-Glyceraldehyde 3-phosphate. Sedoheptulose 7-phosphate + D-Glyceraldehyde 3-phosphate <=> D-Ribose 5-phosphate + D-Xylulose 5-phosphate (R01641, EC 2.2.1.1). Catalysed by transketolase: tkt (VT03_16105).
7. Sedoheptulose 7-phosphate + D-Glyceraldehyde 3-phosphate <=> D-Erythrose 4-phosphate + D-Fructose 6-phosphate (R08575, EC 2.2.1.2). Catalysed by transaldolase: tal (VT03_17355).
8. D-Erythrose 4-phosphate + D-Xylulose 5-phosphate <=> D-Fructose 6-phosphate + D-Glyceraldehyde 3-phosphate. D-Fructose 6-phosphate + D-Glyceraldehyde 3-phosphate <=> D-Erythrose 4-phosphate + D-Xylulose 5-phosphate (R01067, EC 2.2.1.1). Catalysed by transketolase: tkt.
9. D-Fructose 6-phosphate <=> alpha-D-Glucose 6-phosphate. alpha-D-Glucose 6-phosphate <=> D-Fructose 6-phosphate (R13199, EC 5.3.1.9). Catalysed by glucose-6-phosphate isomerase: pgiB (VT03_05145).
10. alpha-D-Glucose 6-phosphate <=> beta-D-Glucose 6-phosphate (R02739, EC 5.3.1.9). Catalysed by glucose-6-phosphate isomerase: pgiB.

Reaction sequence 2 (genes listed for only part of it)
1. D-Ribulose 5-phosphate + Formaldehyde <=> D-arabino-Hex-3-ulose 6-phosphate. Reaction R05338. No gene is listed for this step.
2. D-arabino-Hex-3-ulose 6-phosphate <=> D-Fructose 6-phosphate. Reaction R05339. No gene is listed for this step.
3. D-Fructose 6-phosphate => D-Fructose 1,6-bisphosphate. ATP + D-Fructose 6-phosphate <=> ADP + D-Fructose 1,6-bisphosphate (R00756, EC 2.7.1.11). Catalysed by ATP-dependent phosphofructokinase / diphosphate-dependent phosphofructokinase: pfp_2 (VT03_08090), pfp_1 (VT03_04925).
4. D-Fructose 1,6-bisphosphate <=> D-Glyceraldehyde 3-phosphate. D-Fructose 1,6-bisphosphate <=> Glycerone phosphate + D-Glyceraldehyde 3-phosphate (R01068, EC 4.1.2.13). Catalysed by fructose-bisphosphate aldolase, class I: fda (VT03_07750); fructose-bisphosphate aldolase, class II: fba (VT03_27085).

Further reactions
  2-Dehydro-3-deoxy-6-phospho-D-gluconate <=> D-Glyceraldehyde 3-phosphate + Pyruvate (R05605, EC 4.1.2.14). Catalysed by 2-dehydro-3-deoxyphosphogluconate aldolase / (4S)-4-hydroxy-2-oxoglutarate aldolase: kdgA (VT03_02795).
  D-Ribose 5-phosphate <=> 5-Phospho-alpha-D-ribose 1-diphosphate. ATP + D-Ribose 5-phosphate <=> AMP + 5-Phospho-alpha-D-ribose 1-diphosphate (R01049, EC 2.7.6.1). Catalysed by ribose-phosphate pyrophosphokinase: prs (VT03_32600).
  2-Dehydro-3-deoxy-D-gluconate => 2-Dehydro-3-deoxy-6-phospho-D-gluconate. ATP + 2-Dehydro-3-deoxy-D-gluconate <=> ADP + 2-Dehydro-3-deoxy-6-phospho-D-gluconate (R01541, EC 2.7.1.45). Catalysed by 2-dehydro-3-deoxygluconokinase: kdgK_1 (VT03_18840), kdgK_2 (VT03_32950).
  D-Xylulose 5-phosphate => D-Glyceraldehyde 3-phosphate. D-Xylulose 5-phosphate + Orthophosphate <=> Acetyl phosphate + D-Glyceraldehyde 3-phosphate + H2O (R01621, EC 4.1.2.9). Catalysed by xylulose-5-phosphate/fructose-6-phosphate phosphoketolase: xpkA (VT03_10480).
  D-Fructose 6-phosphate <=> D-Fructose 1,6-bisphosphate. Diphosphate + D-Fructose 6-phosphate <=> Orthophosphate + D-Fructose 1,6-bisphosphate (R00764, EC 2.7.1.90). Catalysed by ATP-dependent phosphofructokinase / diphosphate-dependent phosphofructokinase: pfp_2, pfp_1.
  alpha-D-Glucose 6-phosphate <=> beta-D-Fructose 6-phosphate (R02740, EC 5.3.1.9). Catalysed by glucose-6-phosphate isomerase: pgiB.
  D-Glycerate => 2-Phospho-D-glycerate. D-Glycerate + ATP <=> 2-Phospho-D-glycerate + ADP (R08572, EC 2.7.1.165). Catalysed by glycerate 2-kinase: ttuD (VT03_29360).
  D-Glucono-1,5-lactone => D-Gluconic acid. D-Glucono-1,5-lactone + H2O <=> D-Gluconic acid (R01519, EC 3.1.1.17). Catalysed by gluconolactonase: gnl_1 (VT03_04095), gnl_2 (VT03_12020), gnl_3 (VT03_27270), gnl_5 (VT03_28680).
  beta-D-Glucose <=> D-Glucono-1,5-lactone. beta-D-Glucose + NAD+ <=> D-Glucono-1,5-lactone + NADH + H+ (R01520, EC 1.1.1.47). Catalysed by glucose 1-dehydrogenase: ycdF (VT03_08360).
  beta-D-Glucose <=> D-Glucono-1,5-lactone. beta-D-Glucose + NADP+ <=> D-Glucono-1,5-lactone + NADPH + H+ (R01521, EC 1.1.1.47). Catalysed by glucose 1-dehydrogenase: ycdF.
  2-Deoxy-D-ribose 5-phosphate <=> D-Glyceraldehyde 3-phosphate. 2-Deoxy-D-ribose 5-phosphate <=> D-Glyceraldehyde 3-phosphate + Acetaldehyde (R01066, EC 4.1.2.4). Catalysed by deoxyribose-phosphate aldolase: deoC2 (VT03_24290).
  D-Glucose => D-Glucono-1,5-lactone. D-Glucose + Ubiquinone <=> D-Glucono-1,5-lactone + Ubiquinol (R06620, EC 1.1.5.2). Catalysed by quinoprotein glucose dehydrogenase: VT03_29970.

Other genes on the map
  yjmD (VT03_25955): putative zinc-type alcohol dehydrogenase-like protein YjmD [K22969; EC 1.1.1.47]

Compounds on the reference map, across all species
Pyruvate; D-Glucose; D-Fructose 6-phosphate; D-Ribose 5-phosphate; D-Glyceraldehyde 3-phosphate; 5-Phospho-alpha-D-ribose 1-diphosphate; D-Ribose; 3-Phospho-D-glycerate; D-Glucono-1,5-lactone; D-Ribulose 5-phosphate; 2-Dehydro-3-deoxy-D-gluconate; beta-D-Glucose; D-Xylulose 5-phosphate; D-Gluconic acid; D-Glycerate; D-Erythrose 4-phosphate; 6-Phospho-D-gluconate; D-Fructose 1,6-bisphosphate; D-Glyceraldehyde; alpha-D-Ribose 1-phosphate; 2-Phospho-D-glycerate; alpha-D-Glucose 6-phosphate; 2-Deoxy-D-ribose 1-phosphate; 2-Deoxy-D-ribose 5-phosphate; D-Ribose 1,5-bisphosphate; beta-D-Glucose 6-phosphate; D-Ribulose 1,5-bisphosphate; 6-Phospho-2-dehydro-D-gluconate; D-Glucono-1,5-lactone 6-phosphate; Deoxyribose; Sedoheptulose; 2-Amino-2-deoxy-D-gluconate; 2-Dehydro-3-deoxy-6-phospho-D-gluconate; Sedoheptulose 7-phosphate; D-arabino-Hex-3-ulose 6-phosphate; 2-Keto-D-gluconic acid; D-Glucosaminate-6-phosphate

The pathway described above: Pentose phosphate pathway - Planctomyces sp. SH-PL14
KEGG pathway pls00030
Class: Metabolism > Carbohydrate metabolism

The pentose phosphate pathway is a process of glucose turnover that produces NADPH as reducing equivalents and pentoses as essential parts of nucleotides. There are two different phases in the pathway. One is irreversible oxidative phase in which glucose-6P is converted to ribulose-5P by oxidative decarboxylation, and NADPH is generated. The other is reversible non-oxidative phase in which phosphorylated sugars are interconverted to generate xylulose-5P, ribulose-5P, and ribose-5P. Phosphoribosyl pyrophosphate (PRPP) formed from ribose-5P is an activated compound used in the biosynthesis of histidine and purine/pyrimidine nucleotides. This pathway map also shows the Entner-Doudoroff pathway where 6-P-gluconate is dehydrated and then cleaved into pyruvate and glyceraldehyde-3P.

Modules complete in this genome
  Pentose phosphate pathway (Pentose phosphate cycle) (M00004)
  PRPP biosynthesis, ribose-5P => PRPP (M00005)
  Pentose phosphate pathway, oxidative phase, glucose-6P => ribulose-5P (M00006)
  Pentose phosphate pathway, non-oxidative phase, fructose-6P => ribose-5P (M00007)

Related pathways
  Glycolysis / Gluconeogenesis; Pentose and glucuronate interconversions; Galactose metabolism; Purine metabolism; Pyrimidine metabolism; Histidine metabolism; Glyoxylate and dicarboxylate metabolism; Vitamin B6 metabolism
